Purine metabolism in Staphylococcus aureus
Subsystem of 72759.16 (emmamglass/PATHGENN), a genome-scale metabolic model of Staphylococcus aureus. It holds 80 reactions and 77 genes.
The model file names no subsystems; reactions are grouped by the subsystem or pathway that their identifiers have in BiGG, VMH, KEGG or MetaCyc, so a group may be only a fragment of its pathway.
Identifiers like rst:ATY39_11355 are KEGG genes, often of other species, which seem to stand in for this genome's matching genes.

reaction | equation | compartment | EC | gene rule | PMID
Urate,Nadh:Oxygen Oxidoreductase (5-Hydroxyisourate Forming) | O2 + Urate + NADH + H+ → 5-Hydroxyisourate + H2O + NAD | cytosol | 1.14.13.113 | rst:ATY39_11355 or kgy:EHF36_08190 | -
2'-Deoxyguanosine 5'-diphosphate:oxidized-thioredoxin | GDP + trdrd ⇌ dGDP + H2O + trdox | cytosol | 1.17.4.1 | sau:SA0687 or sam:MW0693 or pzi:CWO85_01355 | -
dATP:pyruvate O2-phosphotransferase | Phosphoenolpyruvate + H+ + dGDP ⇌ dGTP + Pyruvate | cytosol | 2.7.1.40 | sau:SA1520 | -
GTP:pyruvate 2-O-phosphotransferase | GDP + Phosphoenolpyruvate + H+ ⇌ Pyruvate + GTP | cytosol | 2.7.1.40 | sau:SA1520 | -
dATP:pyruvate 2-O-phosphotransferase | Phosphoenolpyruvate + H+ + dADP ⇌ dATP + Pyruvate | cytosol | 2.7.1.40 | sau:SA1520 | -
Dadp Phosphotransferase | ATP + dADP ⇌ ADP + dATP | cytosol | 2.7.4.6 | sau:SA1301 | -
Dgdp Phosphotransferase | ATP + dGDP ⇌ ADP + dGTP | cytosol | 2.7.4.6 | sau:SA1301 | -
2'-Deoxyguanosine 5'-triphosphate diphosphohydrolase | H2O + dGTP → PPi + 2 H+ + dGMP | cytosol | 3.6.1.-, 3.6.1.19 | sau:SA0998 or sala:ESZ53_13140 | -
ATP:deoxyguanosine 5'-phosphotransferase | Deoxyguanosine + ATP ⇌ dGMP + ADP + H+ | cytosol | 2.7.1.113 | sau:SA0515 | -
2'-Deoxyguanosine 5'-monophosphate phosphohydrolase | H2O + dGMP → Phosphate + Deoxyguanosine | cytosol | 3.1.3.5 | smus:C7J88_06165 or pgin:FRZ67_10295 or sdp:NCTC12225_02140 or vcp:H9L18_06575 or msq:BKP64_14525 | -
Dgmp Phosphotransferase | ATP + H+ + dGMP ⇌ ADP + dGDP | cytosol | 2.7.4.12, 2.7.4.8 | sau:SA1052 | -
2'-Deoxyadenosine 5'-diphosphate:oxidized-thioredoxin | ADP + trdrd ⇌ dADP + H2O + trdox | cytosol | 1.17.4.1 | sau:SA0687 or sam:MW0693 or pzi:CWO85_01355 | -
Atp:Damp Phosphotransferase | ATP + H+ + dAMP ⇌ ADP + dADP | cytosol | 2.7.4.11, 2.7.4.3 | sau:SA2027 | -
1-(5'-Phosphoribosyl)-5-Amino-4-Imidazolecarboxamide:Pyrophosphate Phosphoribosyltransferase | 5-Amino-4-imidazolecarboxyamide + PRPP → AICAR + PPi + H+ | cytosol | 2.4.2.7 | sau:SA1461 or syf:Synpcc7942_2454 | -
10-Formyltetrahydrofolate:5'-phosphoribosyl-5-amino-4- | 10-Formyltetrahydrofolate + AICAR ⇌ FAICAR + Tetrahydrofolate | cytosol | 2.1.2.3 | sau:SA0925 | -
Phosphoribosylglycinamide Formyltransferase | 10-Formyltetrahydrofolate + GAR ⇌ H+ + Tetrahydrofolate + N-Formyl-GAR | cytosol | 2.1.2.2 | sau:SA0924 | -
Phosphoribosylformylglycinamidine Synthase | H2O + ATP + L-Glutamine + N-Formyl-GAR → 5'-Phosphoribosylformylglycinamidine + ADP + Phosphate + L-Glutamate + H+ | cytosol | 6.3.5.3 | tnr:Thena_1233 or taci:TDSAC_1210 | -
Phosphoribosylformylglycinamidine Cyclo-Ligase | ATP + 5'-Phosphoribosylformylglycinamidine ⇌ AIR + ADP + Phosphate + H+ | cytosol | 6.3.3.1 | sau:SA0923 | -
5-Amino-1-(5-Phospho-D-Ribosyl)Imidazole:Carbon-Dioxide Ligase (Adp-Forming) | ATP + H2CO3 + AIR → 5-phosphoribosyl-5-carboxyaminoimidazole + ADP + Phosphate + 2 H+ | cytosol | 6.3.4.18 | sau:SA0917 | -
IMP 1,2-hydrolase (decyclizing) | FAICAR → H2O + IMP | cytosol | 2.1.2.3, 3.5.4.10 | sau:SA0925 | -
5'-AMP nucleotidase | IMP + H2O ⇌ Phosphate + Inosine | cytosol | 3.1.3.5, 3.1.3.99 | smus:C7J88_06165 or pgin:FRZ67_10295 or sdp:NCTC12225_02140 or vcp:H9L18_06575 | -
Inosinase | Inosine + H2O ⇌ HYXN + beta-D-Ribofuranose | cytosol | 3.2.2.1, 3.2.2.2 | sje:AAV35_000745 or sau:SA2078 | -
Inosine:Phosphate Alpha-D-Ribosyltransferase | HYXN + Ribose 1-phosphate → Phosphate + Inosine | cytosol | 2.4.2.1, 2.4.2.15 | sau:SA0131 or sau:SA1940 | -
Deoxyinosine:orthophosphate ribosyltransferase | HYXN + deoxyribose-1-phosphate → Deoxyinosine + Phosphate | cytosol | 2.4.2.1, 2.4.2.4 | sau:SA0131 or sau:SA1940 | -
Hypoxanthine Phosphoribosyltransferase | PRPP + HYXN → PPi + H+ + IMP | cytosol | 2.4.2.8 | sau:SA0468 | -
IMP dehydrogenase | H2O + NAD + IMP ⇌ NADH + H+ + XMP | cytosol | 1.1.1.205 | sau:SA0375 or bzg:C4H11_10405 | -
Gmp Synthetase | XMP + ATP + NH3 → GMP + PPi + AMP + 3 H+ | cytosol | 6.3.4.1, 6.3.5.2 | lsz:JCM16776_0247 or sau:SA0376 | -
5'-AMP nucleotidase | H2O + GMP ⇌ Phosphate + Guanosine | cytosol | 3.1.3.5 | smus:C7J88_06165 or pgin:FRZ67_10295 or sdp:NCTC12225_02140 or vcp:H9L18_06575 | -
Guanosine ribohydrolase | Guanosine + H2O ⇌ Guanine + beta-D-Ribofuranose | cytosol | 3.2.2.1 | sje:AAV35_000745 or sau:SA2078 | -
Diphosphate 5-Phospho-Alpha-D-Ribosyltransferase | Guanine + PRPP → PPi + H+ + GMP | cytosol | 2.4.2.22, 2.4.2.7, 2.4.2.8 | sau:SA1461 or syf:Synpcc7942_2454 or sau:SA0373 or esg:EsVE80_15250 or sau:SA0468 | -
Inosine-5'-Phosphate:Nadp+ Oxidoreductase (Aminating) | NADPH + 2 H+ + GMP → NADP + NH3 + IMP | cytosol | 1.6.6.8, 1.7.1.7 | sau:SA1172 | -
ADENYLOSUCCINATE-SYNTHASE-RXN | GTP + L-Aspartate + IMP → Phosphate + GDP + 2 H+ + Adenylosuccinate | cytosol | 6.3.4.4 | sau:SA0016 | -
6-N-(1,2-dicarboxyethyl)AMP AMP-lyase | Adenylosuccinate ⇌ AMP + Fumarate | cytosol | 4.3.2.2 | splu:LK06_002835 or sau:SA1724 | -
6-N-(1,2-Dicarboxyethyl)Amp Amp-Lyase | SAICAR ⇌ Fumarate + AICAR | cytosol | 4.3.2.2 | splu:LK06_002835 or sau:SA1724 | -
Guanylate Kinase | ATP + H+ + GMP ⇌ ADP + GDP | cytosol | 2.7.4.8 | sau:SA1052 | -
Deoxyguanosine:orthophosphate ribosyltransferase | Guanine + deoxyribose-1-phosphate → Phosphate + Deoxyguanosine | cytosol | 2.4.2.1, 2.4.2.4 | sau:SA0131 or sau:SA1940 | -
Purine Nucleoside Phosphorylase | Guanine + Ribose 1-phosphate → Phosphate + Guanosine | cytosol | 2.4.2.1, 2.4.2.15 | sau:SA0131 or sau:SA1940 | -
N-Ribosyladenine Ribohydrolase | Adenosine + H2O ⇌ Adenine + beta-D-Ribofuranose | cytosol | 3.2.2.1, 3.2.2.7 | sje:AAV35_000745 or sau:SA2078 | -
ADENPRIBOSYLTRAN-RXN | Adenine + PRPP → PPi + AMP + H+ | cytosol | 2.4.2.7, 2.4.2.8 | sau:SA1461 or syf:Synpcc7942_2454 or sau:SA0468 | -
Purine Nucleoside Phosphorylase | Phosphate + Adenosine ⇌ Adenine + Ribose 1-phosphate | cytosol | 2.4.2.1 | sau:SA0131 or sau:SA1940 | -
Deoxyadenosine:orthophosphate ribosyltransferase | Adenine + deoxyribose-1-phosphate → Phosphate + Deoxyadenosine | cytosol | 2.4.2.1 | sau:SA0131 or sau:SA1940 | -
ATP:deoxyadenosine 5'-phosphotransferase | ATP + Deoxyadenosine ⇌ ADP + H+ + dAMP | cytosol | 2.7.1.76 | sau:SA0514 | -
2'-Deoxyadenosine 5'-monophosphate phosphohydrolase | dAMP + H2O → Deoxyadenosine + Phosphate | cytosol | 3.1.3.5 | smus:C7J88_06165 or pgin:FRZ67_10295 or sdp:NCTC12225_02140 or vcp:H9L18_06575 or msq:BKP64_14525 | -
Xanthosine:Orthophosphate Ribosyltransferase | XAN + Ribose 1-phosphate → Phosphate + Xanthosine | cytosol | 2.4.2.-, 2.4.2.1 | sau:SA0131 or sau:SA1940 | -
RXN0-363 | Xanthosine + H2O ⇌ D-Ribose + XAN | cytosol | 3.2.2.1, 3.2.2.8 | sje:AAV35_000745 or sau:SA2078 | -
Xmp:Pyrophosphate Phosphoribosyltransferase | PRPP + XAN → PPi + H+ + XMP | cytosol | 2.4.2.22, 2.4.2.8 | sau:SA0373 or esg:EsVE80_15250 or sau:SA0468 | -
GMP synthase | H2O + ATP + L-Glutamine + XMP → PPi + AMP + L-Glutamate + 3 H+ + GMP | cytosol | 6.3.5.2 | lsz:JCM16776_0247 or sau:SA0376 | -
Xanthosine 5'-Phosphate Phosphohydrolase | H2O + XMP → Phosphate + Xanthosine | cytosol | 3.1.3.5 | smus:C7J88_06165 or pgin:FRZ67_10295 or sdp:NCTC12225_02140 or vcp:H9L18_06575 | -
Phosphoribosylaminoimidazole-Succinocarboxamide Synthetase | 5'-Phosphoribosyl-4-carboxy-5-aminoimidazole + ATP + L-Aspartate → SAICAR + ADP + Phosphate + 2 H+ | cytosol | 6.3.2.6 | sau:SA0918 | -
2',3'-Cyclic GMP 3'-nucleotidohydrolase | 2',3'-Cyclic GMP + H2O ⇌ Gp + H+ | cytosol | 3.1.4.16 | smus:C7J88_06165 or sah:SaurJH1_0136 or vcp:H9L18_06575 or skl:C7J89_10895 | -
3'-nucleotidase (GMP) | H2O + Gp → Phosphate + Guanosine | cytosol | 3.1.3.6 | smus:C7J88_06165 or sah:SaurJH1_0136 or vcp:H9L18_06575 or skl:C7J89_10895 | -
2',3'-Cyclic AMP 3'-nucleotidohydrolase | 2',3'-Cyclic AMP + H2O ⇌ 3'-AMP + H+ | cytosol | 3.1.4.16 | smus:C7J88_06165 or sah:SaurJH1_0136 or vcp:H9L18_06575 or skl:C7J89_10895 | -
3'-Adenosine monophosphate phosphohydrolase | H2O + 3'-AMP → Phosphate + Adenosine | cytosol | 3.1.3.6 | smus:C7J88_06165 or sah:SaurJH1_0136 or vcp:H9L18_06575 or skl:C7J89_10895 | -
ADENOSINE-KINASE-RXN | ATP + Adenosine → ADP + AMP + H+ | cytosol | 2.7.1.20, 2.7.1.74 | sau:SA0514 | -
5'-Nucleotidase | H2O + AMP → Phosphate + Adenosine | cytosol | 3.1.3.5 | smus:C7J88_06165 or pgin:FRZ67_10295 or sdp:NCTC12225_02140 or vcp:H9L18_06575 | -
Adenylate Cyclase, Nucleus | ATP → cAMP + PPi + H+ | cytosol | 4.6.1.1 | bof:FQV39_14725 or lfs:HFV01_24045 or apm:HIMB5_00008340 or aba:Acid345_2395 or arp:NIES39_E02730 or ter:Tery_3412 or len:LEP3755_10520 or fre:Franean1_6440 | -
Adenosine 3',5'-Phosphate 5'-Nucleotidohydrolase, Nucleus | H2O + cAMP → AMP + H+ | cytosol | 3.1.4.17, 3.1.4.53 | pfk:PFAS1_08670 or ccoh:SAMEA4530647_0482 | -
Guanylate Cyclase, Nucleus | GTP → cGMP + PPi + H+ | cytosol | 4.6.1.1, 4.6.1.2 | bof:FQV39_14725 or lfs:HFV01_24045 or apm:HIMB5_00008340 or aba:Acid345_2395 or arp:NIES39_E02730 or ter:Tery_3412 or len:LEP3755_10520 or fre:Franean1_6440 | -
Gtp Diphosphokinase | ATP + GTP ⇌ Guanosine 5'-triphosphate,3'-diphosphate + AMP + 2 H+ | cytosol | 2.7.6.5 | sas:SAS1570 or sau:SA0864 or sau:SA2297 | -
Guanosine-5'-Triphosphate,3'-Diphosphate Pyrophosphatase | H2O + Guanosine 5'-triphosphate,3'-diphosphate → Phosphate + H+ + Guanosine 3',5'-bis(diphosphate) | cytosol | 3.6.1.11, 3.6.1.40 | tav:G4V39_10830 | -
Guanosine-3',5'-bis(diphosphate) 3'-pyrophosphohydrolase | Guanosine 3',5'-bis(diphosphate) + H2O → PPi + GDP | cytosol | 3.1.7.2 | sas:SAS1570 | -
3.6.4.9-RXN | H2O + ATP → ADP + Phosphate + H+ | cytosol | 3.6.1.15, 3.6.1.3, 3.6.1.5 | gsa:FOC50_02905 or mmh:Mmah_1006 or abra:BN85309200 or sau:SA2344 or aaxa:NCTC10138_00241 | -
Adp-Ribose Pyrophosphatase | ADPribose + H2O → AMP + 2 H+ + ribose-5-phosphate | cytosol | 3.6.1.-, 3.6.1.13, 3.6.1.21 | ans:ArsFIN_06650 or sau:SA1330 | -
Adenylokinase | ATP + AMP + H+ ⇌ 2 ADP | cytosol | 2.7.4.3 | sau:SA2027 | -
ATP:IDP phosphotransferase | ATP + IDP ⇌ ADP + ITP | cytosol | 2.7.4.6 | sau:SA1301 | -
Inosine 5'-triphosphate pyrophosphohydrolase | H2O + ITP → PPi + 2 H+ + IMP | cytosol | 3.6.1.-, 3.6.1.19, 3.6.1.8 | sau:SA0998 or sala:ESZ53_13140 | -
ATP:ADP phosphatransferase | → | several | - | sau:SA1301 | - Closed in the default model.
Gdp Phosphotransferase | ATP + GDP ⇌ ADP + GTP | cytosol | 2.7.4.6 | sau:SA1301 | -
Atp:Didp Phosphotransferase | dIDP + ATP ⇌ dITP + ADP | cytosol | 2.7.4.6 | sau:SA1301 | -
2'-Deoxyinosine-5'-triphosphate pyrophosphohydrolase | H2O + dITP → dIMP + PPi + 2 H+ | cytosol | 3.6.1.-, 3.6.1.19 | sau:SA0998 or sala:ESZ53_13140 | -
ATP:carbamate phosphotransferase | ADP + 2 H+ + Carbamoylphosphate → ATP + CO2 + NH3 | cytosol | 2.7.2.2 | sah:SaurJH1_1253 or sad:SAAV_2701 | -
5-carboxyamino-1-(5-phospho-D-ribosyl)imidazole carboxymutase | 5'-Phosphoribosyl-4-carboxy-5-aminoimidazole → 5-phosphoribosyl-5-carboxyaminoimidazole + H+ | cytosol | 5.4.99.18 | sau:SA0916 | -
Sulfate Adenylyltransferase | PPi + APS → Sulfate + ATP | cytosol | 2.7.7.4 | pmob:HG718_01310 or aeh:Mlg_1260 or gur:Gura_3828 or bju:BJ6T_83700 or pcay:FRD00_13355 or aoz:HUE56_19560 | -
Adenylylsulfate Kinase | ATP + APS ⇌ ADP + 3-phosphoadenylylsulfate + H+ | cytosol | 2.7.1.25 | pmob:HG718_01310 or gur:Gura_3828 or bju:BJ6T_83700 or pcay:FRD00_13355 or aoz:HUE56_19560 | -
XTP pyrophosphohydrolase | XTP + H2O → PPi + 2 H+ + XMP | cytosol | 3.6.1.-, 3.6.1.19, 3.6.1.66 | sau:SA0998 or sala:ESZ53_13140 | -
GTP diphosphohydrolase (diphosphate-forming) | H2O + GTP → PPi + 2 H+ + GMP | cytosol | 3.6.1.19, 3.6.1.8 | sau:SA0998 or sala:ESZ53_13140 | -
APS:ATP adenylyltransferase | ATP + APS → AppppA + Sulfate + H+ | cytosol | 2.7.7.53 | mmal:CKJ54_13250 | -
ADP:ATP adenylyltransferase | ATP + ADP → Phosphate + H+ + AppppA | cytosol | 2.7.7.53 | mmal:CKJ54_13250 | -
Glutamine Ribosylpyrophosphate 5-Phosphate Amidotransferase | H2O + L-Glutamine + PRPP → PPi + L-Glutamate + H+ + 5-Phosphoribosylamine | cytosol | 2.4.2.14 | sau:SA0922 | -
Phosphoribosylglycinamide Synthetase | 5-Phosphoribosylamine + ATP + Glycine → ADP + Phosphate + H+ + GAR | cytosol | 6.3.4.13 | sah:SaurJH1_1156 | -